AGORA 1.03 Bacteroides sp. D2: Exchange/demand reaction
Organism: Bacteroides sp. D2
107 reactions and 103 genes.

1. Demand for ATP, Cytosolic (DM_atp_c_)
   ATP + H2O -> ADP + H+ + phosphate  (cytosol)

2. exchange reaction for Pyridoxamine (EX_pydam(e))
   Pyridoxamine <->  (extracellular space)
   Genes: 556259.3.peg.1072

3. exchange reaction for Pyridoxal (EX_pydx(e))
   Pyridoxal <->  (extracellular space)
   Genes: 556259.3.peg.1072

4. exchange reaction for Pyridoxine (EX_pydxn(e))
   Pyridoxine <->  (extracellular space)
   Genes: 556259.3.peg.1072

5. DNA replication (dreplication)
   -> DNA replication  (cytosol)
   Genes: (556259.3.peg.1578 and 556259.3.peg.1783 and 556259.3.peg.2145 and 556259.3.peg.2341 and 556259.3.peg.2699 and 556259.3.peg.2836 and 556259.3.peg.309 and 556259.3.peg.3275 and 556259.3.peg.3397 and 556259.3.peg.3563 and 556259.3.peg.3899 and 556259.3.peg.3976 and 556259.3.peg.4 and 556259.3.peg.4262 and 556259.3.peg.4306 and 556259.3.peg.4311 and 556259.3.peg.4466 and 556259.3.peg.4484 and 556259.3.peg.4615 and 556259.3.peg.5118) or (556259.3.peg.1578 and 556259.3.peg.1783 and 556259.3.peg.2145 and 556259.3.peg.2341 and 556259.3.peg.2699 and 556259.3.peg.2836 and 556259.3.peg.309 and 556259.3.peg.3275 and 556259.3.peg.3899 and 556259.3.peg.3976 and 556259.3.peg.4 and 556259.3.peg.4262 and 556259.3.peg.4306 and 556259.3.peg.4311 and 556259.3.peg.4484 and 556259.3.peg.5118) or (556259.3.peg.1578 and 556259.3.peg.1783 and 556259.3.peg.2145 and 556259.3.peg.2341 and 556259.3.peg.2699 and 556259.3.peg.2836 and 556259.3.peg.3275 and 556259.3.peg.3397 and 556259.3.peg.3899 and 556259.3.peg.3976 and 556259.3.peg.4 and 556259.3.peg.4262 and 556259.3.peg.4306 and 556259.3.peg.4311 and 556259.3.peg.4484 and 556259.3.peg.5118) or (556259.3.peg.1783 and 556259.3.peg.2145 and 556259.3.peg.2341 and 556259.3.peg.2699 and 556259.3.peg.2836 and 556259.3.peg.309 and 556259.3.peg.3275 and 556259.3.peg.3899 and 556259.3.peg.3976 and 556259.3.peg.4 and 556259.3.peg.4262 and 556259.3.peg.4306 and 556259.3.peg.4311 and 556259.3.peg.4466 and 556259.3.peg.4484 and 556259.3.peg.5118) or (556259.3.peg.1783 and 556259.3.peg.2145 and 556259.3.peg.2341 and 556259.3.peg.2699 and 556259.3.peg.2836 and 556259.3.peg.309 and 556259.3.peg.3275 and 556259.3.peg.3899 and 556259.3.peg.3976 and 556259.3.peg.4 and 556259.3.peg.4262 and 556259.3.peg.4306 and 556259.3.peg.4311 and 556259.3.peg.4484 and 556259.3.peg.4615 and 556259.3.peg.5118) or (556259.3.peg.1783 and 556259.3.peg.2145 and 556259.3.peg.2341 and 556259.3.peg.2699 and 556259.3.peg.2836 and 556259.3.peg.3275 and 556259.3.peg.3397 and 556259.3.peg.3899 and 556259.3.peg.3976 and 556259.3.peg.4 and 556259.3.peg.4262 and 556259.3.peg.4306 and 556259.3.peg.4311 and 556259.3.peg.4466 and 556259.3.peg.4484 and 556259.3.peg.5118)

6. Protein biosynthesis (pbiosynthesis)
   -> Protein biosynthesis  (cytosol)
   Genes: (556259.3.peg.1179 and 556259.3.peg.1229 and 556259.3.peg.1230 and 556259.3.peg.1231 and 556259.3.peg.1498 and 556259.3.peg.1536 and 556259.3.peg.1628 and 556259.3.peg.1629 and 556259.3.peg.1630 and 556259.3.peg.1642 and 556259.3.peg.1651 and 556259.3.peg.1673 and 556259.3.peg.1857 and 556259.3.peg.1945 and 556259.3.peg.21 and 556259.3.peg.2193 and 556259.3.peg.22 and 556259.3.peg.2290 and 556259.3.peg.2434 and 556259.3.peg.2571 and 556259.3.peg.2835 and 556259.3.peg.2926 and 556259.3.peg.3079 and 556259.3.peg.3194 and 556259.3.peg.3217 and 556259.3.peg.33 and 556259.3.peg.3306 and 556259.3.peg.3879 and 556259.3.peg.3917 and 556259.3.peg.3918 and 556259.3.peg.3919 and 556259.3.peg.4277 and 556259.3.peg.429 and 556259.3.peg.430 and 556259.3.peg.432 and 556259.3.peg.4381 and 556259.3.peg.4743 and 556259.3.peg.4857 and 556259.3.peg.4997 and 556259.3.peg.5122 and 556259.3.peg.5127 and 556259.3.peg.5134 and 556259.3.peg.5135 and 556259.3.peg.5136 and 556259.3.peg.5140 and 556259.3.peg.5141 and 556259.3.peg.5143 and 556259.3.peg.5144 and 556259.3.peg.5145 and 556259.3.peg.5146 and 556259.3.peg.5147 and 556259.3.peg.5148 and 556259.3.peg.5149 and 556259.3.peg.5150 and 556259.3.peg.5151 and 556259.3.peg.5152 and 556259.3.peg.5153 and 556259.3.peg.5154 and 556259.3.peg.5155 and 556259.3.peg.5156 and 556259.3.peg.5157 and 556259.3.peg.5158 and 556259.3.peg.5159 and 556259.3.peg.5160 and 556259.3.peg.5161 and 556259.3.peg.5162 and 556259.3.peg.5163 and 556259.3.peg.5167 and 556259.3.peg.5168 and 556259.3.peg.5169 and 556259.3.peg.5170 and 556259.3.peg.5172 and 556259.3.peg.943) or (556259.3.peg.1179 and 556259.3.peg.1229 and 556259.3.peg.1230 and 556259.3.peg.1231 and 556259.3.peg.1498 and 556259.3.peg.1536 and 556259.3.peg.1628 and 556259.3.peg.1629 and 556259.3.peg.1630 and 556259.3.peg.1642 and 556259.3.peg.1651 and 556259.3.peg.1673 and 556259.3.peg.1857 and 556259.3.peg.1945 and 556259.3.peg.21 and 556259.3.peg.2193 and 556259.3.peg.22 and 556259.3.peg.2290 and 556259.3.peg.2434 and 556259.3.peg.2571 and 556259.3.peg.2835 and 556259.3.peg.2926 and 556259.3.peg.3079 and 556259.3.peg.3194 and 556259.3.peg.3217 and 556259.3.peg.33 and 556259.3.peg.3306 and 556259.3.peg.3879 and 556259.3.peg.3917 and 556259.3.peg.3918 and 556259.3.peg.3919 and 556259.3.peg.4277 and 556259.3.peg.429 and 556259.3.peg.430 and 556259.3.peg.432 and 556259.3.peg.4743 and 556259.3.peg.4857 and 556259.3.peg.4997 and 556259.3.peg.5122 and 556259.3.peg.5127 and 556259.3.peg.5134 and 556259.3.peg.5135 and 556259.3.peg.5136 and 556259.3.peg.5140 and 556259.3.peg.5141 and 556259.3.peg.5143 and 556259.3.peg.5144 and 556259.3.peg.5145 and 556259.3.peg.5146 and 556259.3.peg.5147 and 556259.3.peg.5148 and 556259.3.peg.5149 and 556259.3.peg.5150 and 556259.3.peg.5151 and 556259.3.peg.5152 and 556259.3.peg.5153 and 556259.3.peg.5154 and 556259.3.peg.5155 and 556259.3.peg.5156 and 556259.3.peg.5157 and 556259.3.peg.5158 and 556259.3.peg.5159 and 556259.3.peg.5160 and 556259.3.peg.5161 and 556259.3.peg.5162 and 556259.3.peg.5163 and 556259.3.peg.5167 and 556259.3.peg.5168 and 556259.3.peg.5169 and 556259.3.peg.5170 and 556259.3.peg.5172 and 556259.3.peg.911 and 556259.3.peg.943)

7. RNA transcription (rtranscription)
   -> RNA transcription  (cytosol)
   Genes: 556259.3.peg.1860 and 556259.3.peg.2863 and 556259.3.peg.3627 and 556259.3.peg.3746 and 556259.3.peg.4310 and 556259.3.peg.5137 and 556259.3.peg.5138 and 556259.3.peg.5171

Boundary reactions, cytosol, leaves the system: 4-Hydroxy-benzyl alcohol; S-Adenosyl-4-methylthio-2-oxobutanoate; Biotin; 5-Deoxyadenosine; Protoheme.

Boundary reactions, extracellular space, both ways: 2-Oxobutanoate; 4-hydroxybenzoate; 7-Dehydrochenodeoxycholate; 3alpha,12alpha-Dihydroxy-7-oxo-5beta-cholanate; chenodeoxycholate; acetate; N-acetyl-D-glucosamine; Adenosine; Adenosylcobalamin; L-alanine; L-arabinose; Arabinotriose; L-argininium(1+); Arsenobetaine; L-asparagine; Biotin; calcium(2+); Cob(I)alamin; Cob(II)alamin; Cadmium; Cholate; N,N-diacetylchitobiose; Chloride; carbon dioxide; Co2+; chromate; crotonobetaine; Cu2+; Cytidine; 2-deoxyadenosine; Deoxycytidine; laurate; Deoxyguanosine; Deoxyinosine; Deoxyuridine; Fe2+; Fe3+; Formate; galactitol; D-Galacturonate; gamma-butyrobetaine; glycolaldehyde; D-glucuronate; glycine betaine; Guanosine; proton; Hydrogen; Water; Hexadecanoate (n-C16:0); Hg2+; Indole; Inosine; Isobutyrate, 2-Methylpropanoate; Isocaproate; Isovalerate, 3-Methylbutanoate; potassium; (R)-lactate; (S)-lactate; L-leucine; L-lysinium(1+); L-methionine; L-methionyl-L-alanine; magnesium; Mn2+; Sodium; Nicotinate; Ammonium; Nitrite; O2; octadecanoate (n-C18:0); Lead; Protoheme; hydrogenphosphate; propionate; Diphosphate; L-proline; Putrescine; L-Rhamnose; L-serine; sulfate; Spermidine; Succinate; L-threonine; Thymidine; tetradecanoate (n-C14:0); uracil; Urea; Uridine; L-valine; Xanthine; aldehydo-D-xylose; Zinc.

Boundary reactions, cytosol, both ways: Produced biomass; 5,6-Dimethylbenzimidazole; Sulfur.